One subsystem of Path2Models BMID000000141838, a genome-scale metabolic model of Geodermatophilus obscurus (strain ATCC 25078 / DSM 43160 / JCM 3152 / G-20): 16 reactions and 26 genes.
The model assigns no subsystems; reactions are grouped by the KEGG pathway of their KEGG reaction, so a group may be only a fragment of its pathway. Arrows are two-way because the pipeline did not curate directions.

- H(+) + UDP-N-acetylmuramoyl-L-alanyl-D-glutamyl-6-carboxy-L-lysyl-D-alanyl-D-alanine + ADP + phosphate <=> UDP-N-acetylmuramoyl-L-alanyl-D-gamma-glutamyl-meso-2,6-diaminoheptanedioate(4-) + ATP + D-alanyl-D-alanine in the intracellular. UDP-N-acetylmuramoyl-L-alanyl-D-glutamyl-meso-2,6-diaminoheptanedioate:D-alanyl-D-alanine ligase(ADP-forming) (EC 6.3.2.10, 6.3.2.15), encoded by Gobs_3266 or MetaCyc_GI00_3304_MONOMER.
- H(+) + D-alanyl-D-alanine + ADP + phosphate <=> 2 D-alanine zwitterion + ATP in the intracellular. D-alanine:D-alanine ligase (ADP-forming) (EC 6.3.2.4), encoded by Gobs_4044 or Gobs_5088 or MetaCyc_GI00_4090_MONOMER or MetaCyc_GI00_5148_MONOMER.
- H(+) + ADP + UDP-N-acetyl-alpha-D-muramoyl-L-alanyl-gamma-D-glutamyl-L-lysyl-D-alanyl-D-alanine + phosphate <=> ATP + D-alanyl-D-alanine + UDP-N-acetylmuramoyl-L-alanyl-D-gamma-glutamyl-L-lysine(3-) in the intracellular. UDP-N-acetylmuramoyl-L-alanyl-D-glutamyl-L-lysine:alanyl-D-alanine ligase (ADP-forming) (EC 6.3.2.10), encoded by Gobs_3266.
- H(+) + ADP + UDP-N-acetylmuramoyl-L-alanyl-D-gamma-glutamyl-L-lysine(3-) + phosphate <=> ATP + L-lysinium(1+) + UDP-N-acetylmuramoyl-L-alanyl-D-glutamate(4-) in the intracellular. UDP-N-acetylmuramoyl-L-alanyl-D-glutamate:L-lysine gamma-ligase (ADP-forming) (EC 6.3.2.7), encoded by MetaCyc_GI00_3305_MONOMER.
- H(+) + UDP-N-acetylmuramoyl-L-alanyl-D-gamma-glutamyl-meso-2,6-diaminoheptanedioate(4-) + ADP + phosphate <=> ATP + meso-2,6-diaminopimelic acid dizwitterion + UDP-N-acetylmuramoyl-L-alanyl-D-glutamate(4-) in the intracellular. UDP-N-acetylmuramoyl-L-alanyl-D-glutamate:(L)-meso-2,6-diaminoheptanedioate gamma-ligase (ADP-forming) (EC 6.3.2.13), encoded by Gobs_0492 or Gobs_3267 or MetaCyc_GI00_503_MONOMER or MetaCyc_GI00_3305_MONOMER.
- H(+) + ADP + phosphate + UDP-N-acetylmuramoyl-L-alanyl-D-glutamate(4-) <=> UDP-N-acetylmuramoyl-L-alaninate(3-) + ATP + D-glutamate in the intracellular. UDP-N-acetylmuramoyl-L-alanine:D-glutamate ligase(ADP-forming) (EC 6.3.2.9), encoded by Gobs_4629 or MetaCyc_GI00_4685_MONOMER.
- H(+) + UDP-N-acetylmuramoyl-L-alaninate(3-) + ADP + phosphate <=> ATP + L-alanine zwitterion + UDP-N-acetyl-alpha-D-muramate in the intracellular. UDP-N-acetylmuramate:L-alanine ligase (ADP-forming) (EC 6.3.2.8), encoded by Gobs_3262 or MetaCyc_GI00_3300_MONOMER.
- H(+) + NADH(2-) + UDP-N-acetyl-3-O-(1-carboxylatovinyl)-alpha-D-glucosamine <=> UDP-N-acetyl-alpha-D-muramate + NAD(+) in the intracellular. UDP-N-acetylmuramate:NADP+ oxidoreductase (EC 1.1.1.158), encoded by Gobs_4612.
- H(+) + UDP-N-acetyl-3-O-(1-carboxylatovinyl)-alpha-D-glucosamine + NADPH <=> NADP(+) + UDP-N-acetyl-alpha-D-muramate in the intracellular. UDP-N-acetylmuramate:NADP+ oxidoreductase (EC 1.1.1.158), encoded by Gobs_4612 or MetaCyc_GI00_4668_MONOMER.
- H2O + Undecaprenyl diphosphate <=> H(+) + ditrans,octacis-undecaprenyl phosphate + phosphate in the intracellular. undecaprenyl-diphosphate phosphohydrolase (EC 3.6.1.27), encoded by Gobs_2660 or MetaCyc_GI00_2689_MONOMER.
- undecaprenyldiphosphonato-N-acetylmuramoyl-L-alanyl-D-gamma-glutamyl-L-lysyl-D-alanyl-D-alanine + UMP(2-) <=> UDP-N-acetyl-alpha-D-muramoyl-L-alanyl-gamma-D-glutamyl-L-lysyl-D-alanyl-D-alanine + ditrans,octacis-undecaprenyl phosphate in the intracellular. UDPMurAc(oyl-L-Ala-D-gamma-Glu-L-Lys-D-Ala-D-Ala):undecaprenyl-phosphate phospho-N-acetylmuramoyl-pentapeptide-transferase (EC 2.7.8.13), encoded by Gobs_3265.
- UDP-N-acetylmuramoyl-L-alanyl-D-glutamyl-6-carboxy-L-lysyl-D-alanyl-D-alanine + ditrans,octacis-undecaprenyl phosphate <=> N-acetylmuramoyl-L-alanyl-D-glutamyl-meso-2,6-diaminopimelyl-D-alanyl-D-alanine-diphosphoundecaprenol + UMP(2-) in the intracellular. UDP-N-acetylmuramoyl-L-alanyl-gamma-D-glutamyl-meso-2,6-diaminopimeloyl-D-alanyl-D-alanine:undecaprenyl-phosphate phospho-N-acetylmuramoyl-pentapeptide-transferase (EC 2.7.8.13), encoded by Gobs_3265 or MetaCyc_GI00_3303_MONOMER.
- H(+) + N-acetylmuramoyl-L-alanyl-D-glutamyl-meso-2,6-diaminopimelyl-D-alanyl-D-alanine-diphosphoundecaprenyl-N-acetylglucosamine + UDP <=> N-acetylmuramoyl-L-alanyl-D-glutamyl-meso-2,6-diaminopimelyl-D-alanyl-D-alanine-diphosphoundecaprenol + UDP-N-acetyl-alpha-D-glucosamine(2-) in the intracellular. UDP-N-acetyl-D-glucosamine:undecaprenyl-diphospho-N-acetylmuramoyl-L-alanyl-gamma-D-glutamyl-meso-2,6-diaminopimeloyl-D-alanyl-D-alanine 4-beta-N-acetylglucosaminlytransferase (EC 2.4.1.227), encoded by Gobs_3263 or MetaCyc_GI00_3301_MONOMER.
- UDP-N-acetyl-alpha-D-glucosamine(2-) + phosphoenolpyruvate <=> UDP-N-acetyl-3-O-(1-carboxylatovinyl)-alpha-D-glucosamine + phosphate in the intracellular. Phosphoenolpyruvate:UDP-N-acetyl-D-glucosamine 1-carboxyvinyl-transferase (EC 2.5.1.7), encoded by Gobs_3103 or Gobs_4131 or MetaCyc_GI00_4180_MONOMER.
- H(+) + undecaprenyldiphosphonato-N-acetyl-(N-acetylglucosaminyl)muramoyl-L-alanyl-gamma-D-glutamyl-L-lysyl-D-alanyl-D-alanine + UDP <=> undecaprenyldiphosphonato-N-acetylmuramoyl-L-alanyl-D-gamma-glutamyl-L-lysyl-D-alanyl-D-alanine + UDP-N-acetyl-alpha-D-glucosamine(2-) in the intracellular. UDP-N-acetyl-D-glucosamine:N-acetyl-alpha-D-muramyl(oyl-L-Ala-gamma-D-Glu-L-Lys-D-Ala-D-Ala)-diphosphoundecaprenol 4-beta-N-acetylglucosaminlytransferase (EC 2.4.1.227), encoded by Gobs_3263 or MetaCyc_GI00_3301_MONOMER.
- [GlcNAc-(1->4)-Mur2Ac(oyl-L-Ala-g-D-Glu-A2pm-D-Ala-D-Ala)]n-diphosphoundecaprenol + Undecaprenyl diphosphate <=> [GlcNAc-(1->4)-Mur2Ac(oyl-L-Ala-g-D-Glu-A2pm-D-Ala-D-Ala)]n-diphosphoundecaprenol + N-acetylmuramoyl-L-alanyl-D-glutamyl-meso-2,6-diaminopimelyl-D-alanyl-D-alanine-diphosphoundecaprenyl-N-acetylglucosamine in the intracellular. [poly-N-acetyl-D-glucosaminyl-(1->4)-(N-acetyl-D-muramoylpentapeptide)]-diphosphoundecaprenol:[N-acetyl-D-glucosaminyl-(1->4)-N-acetyl-D-muramoylpentapeptide]-diphosphoundecaprenol polysaccharidetransferase (EC 2.4.1.129), encoded by Gobs_0037.

Genes: Gobs_3266, MetaCyc_GI00_3304_MONOMER, Gobs_0492, Gobs_3267, MetaCyc_GI00_503_MONOMER, MetaCyc_GI00_3305_MONOMER, Gobs_3262, MetaCyc_GI00_3300_MONOMER, Gobs_4629, MetaCyc_GI00_4685_MONOMER, Gobs_4044, Gobs_5088, MetaCyc_GI00_4090_MONOMER, MetaCyc_GI00_5148_MONOMER, Gobs_3103, Gobs_4131, MetaCyc_GI00_4180_MONOMER, Gobs_4612, MetaCyc_GI00_4668_MONOMER, Gobs_2660, MetaCyc_GI00_2689_MONOMER, Gobs_3263, MetaCyc_GI00_3301_MONOMER, Gobs_3265, MetaCyc_GI00_3303_MONOMER, Gobs_0037

Subsystem: Peptidoglycan biosynthesis